CoA synthesis in Homo sapiens
Subsystem of blankName (saracardoso/Metabolic_Models), a genome-scale metabolic model of Homo sapiens. It holds 3 reactions and 1 gene.

1. Pyrophasphatase (Dephospho Coenzyme A, Extracellular) (MAR08204)
   H2O + dephospho-CoA -> AMP + 2 H+ + phosphopantetheine  (extracellular) Closed in the default model.

2. Phosphatase, Extracellular (MAR08984)
   H2O + phosphopantetheine -> Pi + pantetheine  (extracellular) Closed in the default model.

3. Phosphopantothenate-Cysteine Ligase (MAR11416), EC 3.1.3.4
   ATP + cysteine + D-4-phosphopantothenate -> (R)-4-phosphopantothenoyl-cysteine + AMP + H+ + PPi  (cytosol)
   Genes: PPCS